AGORA2 Cutibacterium acnes HL013PA2: Xenobiotics metabolism
Organism: Cutibacterium acnes HL013PA2
37 reactions and 27 genes.

- Aldophosphamide + H+ + NADH <=> Alcophosphamide + NAD+ in the cytosol. alcophosphamide:NAD+ oxidoreductase, encoded by HMPREF9568_RS03735 or HMPREF9568_RS09755 or WP_002516672.1 or HMPREF9568_RS06205 or HMPREF9568_RS01655 or WP_002515577.1.
- H2O + NAD+ + o-Formylbenzoic acid <=> 2 H+ + NADH + Phthalate in the cytosol. 2-carboxybenzaldehyde dehydrogenase, encoded by WP_011183651.1 or HMPREF9568_RS05145.
- 2-Hydroxy-6-oxo-6-(2-carboxyphenyl)-hexa-2,4-dienoate + H2O <=> H+ + 2-Oxopent-4-enoate + Phthalate in the cytosol. 2-Hydroxy-6-oxo-6-(2-carboxyphenyl)-hexa-2,4-dienoate hydrolase, encoded by HMPREF9568_RS05595.
- 2-Hydroxy-6-oxo-(2-aminophenyl)-hexa-2,4-dienoate + H2O <=> anthranilate + H+ + 2-Oxopent-4-enoate in the cytosol. 2-Hydroxy-6-oxo-(2-aminophenyl)-hexa-2,4-dienoate benzoylhydrolase, encoded by HMPREF9568_RS05595.
- 2-Hydroxy-6-oxo-octa-2,4-dienoate + H2O <=> H+ + 2-Oxopent-4-enoate + Propionate in the cytosol. 2-Hydroxy-6-oxo-octa-2,4-dienoate acylhydrolase, encoded by HMPREF9568_RS05595.
- cis-1,2-Dihydroxy-1,2-dihydro-8-methylnaphthalene + NAD+ <=> 1,2-Dihydroxy-8-methylnaphthalene + H+ + NADH in the cytosol. cis-1,2-dihydronaphthalene-1,2-diol:NAD+ 1,2-oxidoreductase, encoded by WP_002516954.1.
- Acetyl-CoA + Chloramphenicol <=> Chloramphenicol 3-acetate + CoA in the cytosol. Acetyl-CoA:chloramphenicol O3-acetyltransferase, encoded by HMPREF9568_RS02375.
- cis-1,2-Dihydroxy-1,2-dihydro-7-hydroxymethylnaphthalene + NAD+ <=> 1,2-Dihydroxy-7-hydroxymethylnaphthalene + H+ + NADH in the cytosol. cis-1,2-dihydronaphthalene-1,2-diol:NAD+ 1,2-oxidoreductase, encoded by WP_002516954.1.
- cis-1,2-Dihydronaphthalene-1,2-diol + NAD+ <=> Naphthalene-1,2-Diol + H+ + NADH in the cytosol. cis-1,2-dihydronaphthalene-1,2-diol:NAD+ 1,2-oxidoreductase, encoded by WP_002516954.1.
- cis-3-Chloro-2-propene-1-ol + NAD+ <=> cis-3-Chloroallyl aldehyde + H+ + NADH in the cytosol. cis-3-Chloro-2-propene-1-ol:NAD+ oxidoreductase, encoded by HMPREF9568_RS03735 or WP_002516672.1 or HMPREF9568_RS09755 or HMPREF9568_RS06205 or HMPREF9568_RS01655 or WP_002515577.1.
- Cyclopropylmelamine + H2O + H+ <=> N-Cyclopropylammeline + Ammonium in the cytosol. Cyromazine hydrolase, encoded by HMPREF9568_RS08310.
- N-Cyclopropylammeline + H2O + H+ <=> N-Cyclopropylammelide + Ammonium in the cytosol. N-Cyclopropylammeline Hydrolase, encoded by HMPREF9568_RS08310.
- N-Cyclopropylammelide + H2O + H+ <=> Cyanuric acid + Cyclopropylamine in the cytosol. N-Cyclopropylammelide Hydrolase, encoded by HMPREF9568_RS08310.
- Dichloromethane + H2O <=> 2 Hydrochloric Acid + formaldehyde in the cytosol. Dichloromethane chloride-lyase (chloride-hydrolysing), encoded by HMPREF9568_RS04555.
- formaldehyde + Mycothiol + NAD+ <=> H+ + NADH + S-Formylmycothiol in the cytosol. formaldehyde:NAD+ oxidoreductase (mycothiol-formylating), encoded by HMPREF9568_RS05145 or WP_011183651.1.
- 5-Deoxy-5-fluorocytidine + H2O + H+ <=> 5-Deoxy-5-fluorouridine + Ammonium in the cytosol. 5-deoxy-5-fluorocytidine aminohydrolase, encoded by HMPREF9568_RS09395.
- 2,6-Dioxo-6-phenylhexanoate + NADP+ <=> 2,6-Dioxo-6-phenylhexa-3-enoate + H+ + NADPH in the cytosol. 2,6-dioxo-6-phenylhexanoate:NADP+ delta2-oxidoreductase, encoded by HMPREF9568_RS02315.
- 5-Fluorouracil + H+ + 5-Phospho-alpha-D-ribose 1-diphosphate <=> 5-Fluorouridine monophosphate + Diphosphate in the cytosol. 5-fluorouridine monophosphate:diphosphate phospho-alpha-D-ribosyl-transferase, encoded by WP_002515373.1 or WP_002519427.1 or HMPREF9568_RS08200.
- ATP + Guanidinoethyl methyl phosphate <=> ADP + H+ + N-Phosphoguanidinoethyl methyl phosphate in the cytosol. ATP:guanidinoethyyl-methyl-phosphate phosphotransferase, encoded by HMPREF9568_RS05255.
- 3-Hydroxyaminophenol <=> Aminohydroquinone in the cytosol. 3-(hydroxyamino)phenol hydroxymutase, encoded by WP_002515787.1.
- Chloral Hydrate + H+ + NADH => Trichloroethanol + H2O + NAD+ in the cytosol. Trichloroethanol:NAD+ Oxidoreductase (EC 1.1.1.1), encoded by HMPREF9568_RS03735 or WP_002516672.1 or HMPREF9568_RS06205 or HMPREF9568_RS09755 or HMPREF9568_RS01655 or WP_002515577.1.
- 2-Hydroxy-4-hydroxymethyl-benzaldehyde + H2O + NAD+ <=> 4-Hydroxymethylsalicylate + 2 H+ + NADH in the cytosol. 4-Hydroxymethylsalicylaldehyde: NAD+ Oxidoreductase, encoded by WP_011183651.1 or HMPREF9568_RS05145.
- 1-Hydroxy-2-naphthaldehyde + H2O + NAD+ <=> 1-Hydroxy-2-naphthoate + 2 H+ + NADH in the cytosol. 1-Hydroxy-2-naphthaldehyde: NAD+ Oxidoreductase, encoded by WP_011183651.1 or HMPREF9568_RS05145.
- 4-Hydroxy-5-phenyltetrahydro-1,3-oxazin-2-one + NAD+ <=> 5-Phenyl-1,3-oxazinane-2,4-dione + H+ + NADH in the cytosol. 4-hydroxy-5-phenyltetrahydro-1,3-oxazin-2-one:NAD+ oxidoreductase, encoded by WP_002516672.1 or HMPREF9568_RS06205 or HMPREF9568_RS09755 or HMPREF9568_RS03735 or WP_002515577.1 or HMPREF9568_RS01655.
- 4-Isopropenyl-2-ketocyclohexane-1-carboxyl-CoA + H2O <=> 3-Isopropenylpimelyl-CoA + H+ in the cytosol. 4-Isopropenyl-2-oxy-cyclohexanecarboxyl-CoA Hydrolase, encoded by HMPREF9568_RS05595.
- ATP + Deoxy-5-methylcytidylate <=> 5-Methyldeoxycytidine diphosphate + ADP in the cytosol. ATP:5-methyldeoxycytidine-5-phosphate phosphotransferase, encoded by WP_002519292.1.
- H2O + 2-Hydroxy-3-methylbenzaldehyde + NAD+ <=> 3-Methylsalicylate + 2 H+ + NADH in the cytosol. 3-Methylsalicylaldehyde: NAD+ Oxidoreductase, encoded by HMPREF9568_RS05145 or WP_011183651.1.
- 1-Naphthaldehyde + H2O + NAD+ <=> alpha-Naphthoic acid + 2 H+ + NADH in the cytosol. 1-Naphthaldehyde: NAD+ Oxidoreductase, encoded by HMPREF9568_RS05145 or WP_011183651.1.
- 2-Naphthaldehyde + H2O + NAD+ <=> beta-Naphthoic acid + 2 H+ + NADH in the cytosol. 2-Naphthaldehyde: NAD+ Oxidoreductase, encoded by WP_011183651.1 or HMPREF9568_RS05145.
- 6-Ketoxycyclohex-1-ene-1-carboxyl-CoA + 2 H2O <=> 3-Hydroxypimelyl-CoA + H+ in the cytosol. 6-oxocyclohex-1-ene-1-carbonyl-CoA hydrolase (decyclizing), encoded by HMPREF9568_RS05595.
- 6-Oxo-2-hydroxy-7-(4-chlorophenyl)-3,8,8-trichloroocta-2E,4E,7E- trienoate + H2O <=> 2-(4-Chlorophenyl)-3,3-dichloropropenoate + H+ + 2-Hydroxy-3-chloropenta-2,4-dienoate in the cytosol. 6-Oxo-2-hydroxy-7-(4-chlorophenyl)-3,8,8-trichloroocta-2E,4E,7E-trienoate hydrolase, encoded by HMPREF9568_RS05595.
- H2O + Pentanamide <=> Valeric Acid + Ammonium in the cytosol. Pentanamide amidohydrolase, encoded by WP_002517224.1 or WP_002517154.1.
- 2-Phenyl-1,3-propanediol monocarbamate + NAD+ <=> 3-Carbamoyl-2-phenylpropionaldehyde + H+ + NADH in the cytosol. 2-phenyl-1,3-propanediol monocarbamate:NAD+ oxidoreductase, encoded by WP_002516672.1 or HMPREF9568_RS09755 or HMPREF9568_RS06205 or HMPREF9568_RS03735 or WP_002515577.1 or HMPREF9568_RS01655.
- Styrene oxide <=> phenylacetaldehyde in the cytosol. Styrene-oxide isomerase, encoded by WP_002515075.1.
- NAD+ + trans-3-Chloro-2-propene-1-ol <=> H+ + NADH + trans-3-Chloroallyl aldehyde in the cytosol. trans-3-Chloro-2-propene-1-ol:NAD+ oxidoreductase, encoded by HMPREF9568_RS03735 or WP_002516672.1 or HMPREF9568_RS06205 or HMPREF9568_RS09755 or HMPREF9568_RS01655 or WP_002515577.1.
- 6-Thioinosine 5-monophosphate + H2O + NAD+ <=> 6-Thioxanthine 5-monophosphate + H+ + NADH in the cytosol. 6-thioinosine 5-monophosphate:NAD+ oxidoreductase, encoded by WP_002516050.1.
- ATP + Viomycin <=> ADP + H+ + O-Phosphoviomycin in the cytosol. ATP:viomycin O-phosphotransferase, encoded by WP_002516137.1 or WP_002534794.1.

Genes: HMPREF9568_RS03735, HMPREF9568_RS09755, WP_002516672.1, HMPREF9568_RS06205, HMPREF9568_RS01655, WP_002515577.1, WP_011183651.1, HMPREF9568_RS05145, WP_002516954.1, HMPREF9568_RS02375, HMPREF9568_RS08310, HMPREF9568_RS04555, HMPREF9568_RS09395, HMPREF9568_RS02315, WP_002515373.1, WP_002519427.1, HMPREF9568_RS08200, HMPREF9568_RS05255, WP_002515787.1, HMPREF9568_RS05595, WP_002519292.1, WP_002517224.1, WP_002517154.1, WP_002515075.1, WP_002516050.1, WP_002516137.1, WP_002534794.1